CoA synthesis in Oscillibacter nov ERR1022355
Subsystem of AGORA2 Oscillibacter nov ERR1022355, a genome-scale metabolic model of Oscillibacter nov ERR1022355, version 2.01. It holds 7 reactions and 5 genes.
Reactions are grouped by the subsystem they have in other AGORA2 strains.

reaction | equation | compartment | EC | gene rule | PMID
acyl-carrier protein synthase | apoprotein + CoA -> acyl carrier protein + H+ + adenosine 3,5-bismonophosphate(4-) | cytoplasm | 2.7.8.7 | - | -
2 dehydropantoate 2 reductase | 2-Dehydropantoate + H+ + NADPH <-> NADP+ + (R)-Pantoate | cytoplasm | 1.1.1.169 | ERR1022355.contigs.RAST.CDS.1945 or ERR1022355.contigs.RAST.CDS.490 | -
Pantothenate Kinase | ATP + (R)-Pantothenate -> D-4-Phosphopantothenate + ADP + H+ | cytoplasm | 2.7.1.33 | ERR1022355.contigs.RAST.CDS.2845 or ERR1022355.contigs.RAST.CDS.786 | -
Phosphopantothenate-Cysteine Ligase | D-4-Phosphopantothenate + ATP + L-cysteine -> N-((R)-4-Phosphopantothenoyl)-L-cysteine + AMP + H+ + Diphosphate | cytoplasm | 6.3.2.-, 6.3.2.5 | - | -
Phosphopantothenoylcysteine Decarboxylase | N-((R)-4-Phosphopantothenoyl)-L-cysteine + H+ -> CO2 + Pantetheine 4-phosphate | cytoplasm | 4.1.1.36 | - | -
Phosphopantetheine Adenylyltransferase (Ec 2.7.7.3) | ATP + H+ + Pantetheine 4-phosphate -> Dephospho-CoA + Diphosphate | cytoplasm | - | ERR1022355.contigs.RAST.CDS.1227 | -
Dephospho Coenzyme A Kinase | ATP + Dephospho-CoA -> ADP + CoA + H+ | cytoplasm | 2.7.1.24 | - | -